Transport, Nuclear in Saccharomyces cerevisiae S288C
Subsystem of Results_151006_Anaerobic_0.25_iMM904_NADcorrected_1127_FTHFLm_Rintala_Anaerobic (tlawrence3/Tasmanian-Devil), a genome-scale metabolic model of Saccharomyces cerevisiae S288C. It holds 5 reactions.
The model file names no subsystems; reactions are grouped by the subsystem or pathway that their identifiers have in BiGG, VMH, KEGG or MetaCyc, so a group may be only a fragment of its pathway.

- CO2 [nucleus] <-> CO2 [cytosol]. CO2 nuclear transport via diffusion, no gene assigned.
- H2O [nucleus] <-> H2O [cytosol]. H2O transport  nuclear, no gene assigned.
- Bicarbonate [cytosol] <-> Bicarbonate [nucleus]. Bicarbonate nuclear transport via diffusion, no gene assigned.
- L_Aspartate [cytosol] + H [cytosol] <-> L_Aspartate [nucleus] + H [nucleus]. Aspartate nuclear transport via proton symport, no gene assigned.
- L_Aspartate [nucleus] <-> L_Aspartate [cytosol]. L aspartate nuclear transport via diffusion, no gene assigned.